L-selenocysteine biosynthesis II (archaea and eukaryotes) in an organism or community that the file does not name
Subsystem of metaCycRxns (SysBioChalmers/RAVEN), a genome-scale metabolic model of an organism or community that the file does not name. It holds 4 reactions.

reaction | equation | compartment | EC | gene rule | PMID
ATP:selenide, water phosphotransferase | ATP + Selenide + H2O → AMP + Phosphate + Selenophosphate | several | 2.7.9.3 | - | -
MMPSepSecS | O-phospho-L-seryl-tRNASecs + Selenophosphate + H2O → Charged-SEC-tRNAs + 2 Phosphate | several | 2.9.1.2 | - | -
RXN0-2161 | ATP + L-Serine + ALA-tRNAs → AMP + L-seryl-SEC-tRNAs + PPi | several | 6.1.1.11 | - | -
ATP:L-seryl-tRNASec O-phosphotransferase | ATP + L-seryl-SEC-tRNAs ⇌ ADP + O-phospho-L-seryl-tRNASecs + H+ | several | 2.7.1.164 | - | -